Nitrotoluene degradation - Bacillus mycoides KBAB4
KEGG pathway bwe00633
Organism: Bacillus mycoides KBAB4 (Prokaryotes > Bacteria > Bacilli > Bacillus)
The steps and any description are KEGG's general ones. This genome's genes are matched to them by orthology.
Class: Metabolism > Xenobiotics biodegradation and metabolism

Reactions:
* Trinitrotoluene => 4-Hydroxylamino-2,6-dinitrotoluene. Trinitrotoluene + 2 NADPH + 2 H+ <=> 4-Hydroxylamino-2,6-dinitrotoluene + 2 NADP+ + H2O (R08014, EC 1.-.-.-). Catalysed by N-ethylmaleimide reductase: BcerKBAB4_3333.
* Trinitrotoluene => 4-Hydroxylamino-2,6-dinitrotoluene. Trinitrotoluene + 2 NADH + 2 H+ <=> 4-Hydroxylamino-2,6-dinitrotoluene + 2 NAD+ + H2O (R08017, EC 1.-.-.-). Catalysed by N-ethylmaleimide reductase: BcerKBAB4_3333.
* Trinitrotoluene => 2-Hydroxylamino-4,6-dinitrotoluene. Trinitrotoluene + 2 NADH + 2 H+ <=> 2-Hydroxylamino-4,6-dinitrotoluene + 2 NAD+ + H2O (R08042, EC 1.-.-.-). Catalysed by N-ethylmaleimide reductase: BcerKBAB4_3333.
